Reactions with no subsystem in Komagataella phaffii GS115 (part 44 of 116)
Subsystem of pcSecPichia_NG (edkerk/pcSecYeastSpecies), a genome-scale metabolic model of Komagataella phaffii GS115. It holds 18053 reactions and 849 genes.

8421. HOMO_chr1_ManII_OG_M1_M8_GNG_M3GNA4G2S2_GOG_G1 Mature
   HOMO_chr1_ManII_OG_M1_M8_GNG_M3GNA4G2S2_GOG_G1 => HOMO_chr1_ManII_OG_M1_M8_GNG_M3GNA4G2S2_GOG_G1_mature  (Golgi)

8422. HOMO_chr1_Mgat2_DSB_PDI_BIP_NEFS_complex Formation of folding complex with Kar2ATP and disulfide bond formation
   11.05 ATP + 11.05 H2O + HOMO_chr1_Mgat2 => 11.05 ADP + 11.05 Phosphate + 11.05 H+ + HOMO_chr1_Mgat2_Kar2ATPcplx  (endoplasmic reticulum)

8423. HOMO_chr1_Mgat2_degradation_misfolding_c
   HOMO_chr1_Mgat2_misfolding => HOMO_chr1_Mgat2_subunit  (cytoplasm)

8424. r_HOMO_chr1_Mgat2_subunit_degradation
   574 H2O + 574 ATP + HOMO_chr1_Mgat2_subunit => 574 H+ + 574 Phosphate + 18 L-Glutamine + 19 L-Glutamate + 574 ADP + 7 L-Methionine + 27 L-Serine + 26 L-Alanine + 28 L-Aspartate + 22 Glycine + 16 L-Asparagine + 28 L-Arginine + 13 L-Tryptophan + 22 L-Phenylalanine + 28 L-Lysine + 18 L-Tyrosine + 19 L-Threonine + 12 L-Cysteine + 50 L-Leucine + 14 L-Histidine + 31 L-Valine + 26 L-Proline + 19 L-Isoleucine  (cytoplasm)

8425. HOMO chr1 Mgat2 DSB M8 GLNG Golgi N linked glycosylation I sec ManI complex
   6 H2O + HOMO_chr1_Mgat2_DSB_M8 => 6 man + HOMO_chr1_Mgat2_DSB_M8_M5  (Golgi)

8426. HOMO chr1 Mgat2 DSB M8 GLNG Golgi N linked glycosylation II sec ManII complex
   2 H2O + HOMO_chr1_Mgat2_DSB_M8_M5 => 2 man + HOMO_chr1_Mgat2_DSB_M8_M3  (Golgi)

8427. HOMO chr1 Mgat2 DSB M8 GLNG Golgi N linked glycosylation III sec GnTI complex
   2 UDP-N-acetyl-D-glucosamine + HOMO_chr1_Mgat2_DSB_M8_M3 => 2 H+ + 2 UDP C9H11N2O12P2 + HOMO_chr1_Mgat2_DSB_M8_GNG_M3GNA3  (Golgi)

8428. HOMO chr1 Mgat2 DSB M8 GLNG Golgi N linked glycosylation II sec GnTII complex
   2 UDP-N-acetyl-D-glucosamine + HOMO_chr1_Mgat2_DSB_M8_GNG_M3GNA3 => 2 H+ + 2 UDP C9H11N2O12P2 + HOMO_chr1_Mgat2_DSB_M8_GNG_M3GNA4  (Golgi)

8429. HOMO chr1 Mgat2 DSB M8 GLNG Golgi N linked glycosylation II sec GalT complex
   4 UDPgalactose + HOMO_chr1_Mgat2_DSB_M8_GNG_M3GNA4 => 4 UDP C9H11N2O12P2 + HOMO_chr1_Mgat2_DSB_M8_GNG_M3GNA4G2  (Golgi)

8430. HOMO chr1 Mgat2 DSB M8 GLNG Golgi N linked glycosylation II sec SiaT complex
   4 cmpacnam + HOMO_chr1_Mgat2_DSB_M8_GNG_M3GNA4G2 => 4 CMP C9H12N3O8P + HOMO_chr1_Mgat2_DSB_M8_GNG_M3GNA4G2S2  (Golgi)

8431. HOMO_chr1_Mgat2_DSB_M8_GNG_M3GNA4G2S2 Mature
   HOMO_chr1_Mgat2_DSB_M8_GNG_M3GNA4G2S2 => HOMO_chr1_Mgat2_DSB_M8_GNG_M3GNA4G2S2_mature  (Golgi)

8432. HOMO_chr1_ST3GAL3_DSB_PDI_BIP_NEFS_complex Formation of folding complex with Kar2ATP and disulfide bond formation
   9.375 ATP + 9.375 H2O + HOMO_chr1_ST3GAL3 => 9.375 ADP + 9.375 Phosphate + 9.375 H+ + HOMO_chr1_ST3GAL3_Kar2ATPcplx  (endoplasmic reticulum)

8433. HOMO_chr1_ST3GAL3_degradation_misfolding_c
   HOMO_chr1_ST3GAL3_misfolding => HOMO_chr1_ST3GAL3_subunit  (cytoplasm)

8434. r_HOMO_chr1_ST3GAL3_subunit_degradation
   487 H2O + 487 ATP + HOMO_chr1_ST3GAL3_subunit => 487 H+ + 487 Phosphate + 8 L-Glutamine + 20 L-Glutamate + 487 ADP + 9 L-Methionine + 26 L-Serine + 30 L-Alanine + 18 L-Aspartate + 27 Glycine + 14 L-Asparagine + 23 L-Arginine + 7 L-Tryptophan + 22 L-Phenylalanine + 23 L-Lysine + 15 L-Tyrosine + 16 L-Threonine + 5 L-Cysteine + 45 L-Leucine + 4 L-Histidine + 25 L-Valine + 19 L-Proline + 20 L-Isoleucine  (cytoplasm)

8435. HOMO chr1 ST3GAL3 DSB M8 GLNG Golgi N linked glycosylation I sec ManI complex
   6 H2O + HOMO_chr1_ST3GAL3_DSB_M8 => 6 man + HOMO_chr1_ST3GAL3_DSB_M8_M5  (Golgi)

8436. HOMO chr1 ST3GAL3 DSB M8 GLNG Golgi N linked glycosylation II sec ManII complex
   2 H2O + HOMO_chr1_ST3GAL3_DSB_M8_M5 => 2 man + HOMO_chr1_ST3GAL3_DSB_M8_M3  (Golgi)

8437. HOMO chr1 ST3GAL3 DSB M8 GLNG Golgi N linked glycosylation III sec GnTI complex
   2 UDP-N-acetyl-D-glucosamine + HOMO_chr1_ST3GAL3_DSB_M8_M3 => 2 H+ + 2 UDP C9H11N2O12P2 + HOMO_chr1_ST3GAL3_DSB_M8_GNG_M3GNA3  (Golgi)

8438. HOMO chr1 ST3GAL3 DSB M8 GLNG Golgi N linked glycosylation II sec GnTII complex
   2 UDP-N-acetyl-D-glucosamine + HOMO_chr1_ST3GAL3_DSB_M8_GNG_M3GNA3 => 2 H+ + 2 UDP C9H11N2O12P2 + HOMO_chr1_ST3GAL3_DSB_M8_GNG_M3GNA4  (Golgi)

8439. HOMO chr1 ST3GAL3 DSB M8 GLNG Golgi N linked glycosylation II sec GalT complex
   4 UDPgalactose + HOMO_chr1_ST3GAL3_DSB_M8_GNG_M3GNA4 => 4 UDP C9H11N2O12P2 + HOMO_chr1_ST3GAL3_DSB_M8_GNG_M3GNA4G2  (Golgi)

8440. HOMO chr1 ST3GAL3 DSB M8 GLNG Golgi N linked glycosylation II sec SiaT complex
   4 cmpacnam + HOMO_chr1_ST3GAL3_DSB_M8_GNG_M3GNA4G2 => 4 CMP C9H12N3O8P + HOMO_chr1_ST3GAL3_DSB_M8_GNG_M3GNA4G2S2  (Golgi)

8441. HOMO_chr1_ST3GAL3_DSB_M8_GNG_M3GNA4G2S2 Mature
   HOMO_chr1_ST3GAL3_DSB_M8_GNG_M3GNA4G2S2 => HOMO_chr1_ST3GAL3_DSB_M8_GNG_M3GNA4G2S2_mature  (Golgi)

8442. PAS_FragB_0027_degradation_misfolding_c
   PAS_FragB_0027_misfolding => PAS_FragB_0027_subunit  (cytoplasm)

8443. r_PAS_FragB_0027_subunit_degradation
   1170 H2O + 1170 ATP + PAS_FragB_0027_subunit => 1170 H+ + 1170 Phosphate + 31 L-Glutamine + 76 L-Glutamate + 1170 ADP + 24 L-Methionine + 86 L-Serine + 40 L-Alanine + 64 L-Aspartate + 34 Glycine + 43 L-Asparagine + 32 L-Arginine + 7 L-Tryptophan + 38 L-Phenylalanine + 78 L-Lysine + 26 L-Tyrosine + 40 L-Threonine + 11 L-Cysteine + 111 L-Leucine + 11 L-Histidine + 56 L-Valine + 32 L-Proline + 61 L-Isoleucine  (cytoplasm)

8444. PAS FragB 0027 M8 GLNG Golgi N linked glycosylation I sec ManI complex
   3 H2O + PAS_FragB_0027_M8 => 3 man + PAS_FragB_0027_M8_M5  (Golgi)

8445. PAS FragB 0027 M8 GLNG Golgi N linked glycosylation II sec ManII complex
   H2O + PAS_FragB_0027_M8_M5 => man + PAS_FragB_0027_M8_M3  (Golgi)

8446. PAS FragB 0027 M8 GLNG Golgi N linked glycosylation III sec GnTI complex
   UDP-N-acetyl-D-glucosamine + PAS_FragB_0027_M8_M3 => H+ + UDP C9H11N2O12P2 + PAS_FragB_0027_M8_GNG_M3GNA3  (Golgi)

8447. PAS FragB 0027 M8 GLNG Golgi N linked glycosylation II sec GnTII complex
   UDP-N-acetyl-D-glucosamine + PAS_FragB_0027_M8_GNG_M3GNA3 => H+ + UDP C9H11N2O12P2 + PAS_FragB_0027_M8_GNG_M3GNA4  (Golgi)

8448. PAS FragB 0027 M8 GLNG Golgi N linked glycosylation II sec GalT complex
   2 UDPgalactose + PAS_FragB_0027_M8_GNG_M3GNA4 => 2 UDP C9H11N2O12P2 + PAS_FragB_0027_M8_GNG_M3GNA4G2  (Golgi)

8449. PAS FragB 0027 M8 GLNG Golgi N linked glycosylation II sec SiaT complex
   2 cmpacnam + PAS_FragB_0027_M8_GNG_M3GNA4G2 => 2 CMP C9H12N3O8P + PAS_FragB_0027_M8_GNG_M3GNA4G2S2  (Golgi)

8450. PAS_FragB_0027_M8_GNG_M3GNA4G2S2 Mature
   PAS_FragB_0027_M8_GNG_M3GNA4G2S2 => PAS_FragB_0027_M8_GNG_M3GNA4G2S2_mature  (Golgi)

8451. PAS FragB 0027 M8 GNG M3GNA4G2S2 mature transportFromGolgiToOthercompartment
   PAS_FragB_0027_M8_GNG_M3GNA4G2S2_mature => PAS_FragB_0027_folding  (Golgi)

8452. sec_Apl6p_Aps3p_Apm3p_Apl5p_Vam3p_Clc1p_Chc1p_Arf1p_Swa2p_Vps1p_complex_formation
   PAS_chr1-4_0644_folding [cytoplasm] + PAS_chr2-2_0087_folding [Golgi] + PAS_chr2-2_0415_folding [cytoplasm] + PAS_chr3_0122_folding [cytoplasm] + PAS_chr2-1_0788_folding [cytoplasm] + PAS_FragB_0027_folding [Golgi] + PAS_chr2-2_0350_folding [vacuolar membrane] + PAS_chr1-4_0158_folding [cytoplasm] + PAS_chr1-4_0546_folding [cytoplasm] + PAS_chr4_0746_folding [cytoplasm] => sec_Apl6p_Aps3p_Apm3p_Apl5p_Vam3p_Clc1p_Chc1p_Arf1p_Swa2p_Vps1p_complex [cytoplasm]

8453. PAS FragB 0071 ERAD misfold sec Kar2p complex
   15 ATP + 15 H2O + PAS_FragB_0071 => 15 ADP + 15 Phosphate + 15 H+ + PAS_FragB_0071_misf  (endoplasmic reticulum)

8454. PAS_FragB_0071_ERAD2B
   PAS_FragB_0071_misf => PAS_FragB_0071_misf_G1  (endoplasmic reticulum)

8455. PAS_FragB_0071_ER no real function3
   PAS_FragB_0071_misf_G1 => PAS_FragB_0071_misf_G2  (endoplasmic reticulum)

8456. PAS_FragB_0071_ER no real function4
   PAS_FragB_0071_misf_G2 => PAS_FragB_0071_misf_G3  (endoplasmic reticulum)

8457. PAS FragB 0071 GPImisfoldII
   PAS_FragB_0071_misf_G3 => PAS_FragB_0071_misf_G4  (endoplasmic reticulum)

8458. PAS FragB 0071 sec Ubc6p Ubc7p Hrd1p Hrd3p Der1p complex
   PAS_FragB_0071_misf_G4 => PAS_FragB_0071_misf_G5  (endoplasmic reticulum)

8459. PAS_FragB_0071_ERADM2_sec_Ubc6p_Ubc7p_Doa10p_complex
   PAS_FragB_0071_misf_G4 => PAS_FragB_0071_misf_G5  (endoplasmic reticulum)

8460. PAS_FragB_0071_cycle_accumulation
   PAS_FragB_0071_misf => PAS_FragB_0071_misf2  (endoplasmic reticulum)

8461. PAS FragB 0071 cycle accumulation sec acc kar2p complex
   150 ATP + 150 H2O + PAS_FragB_0071_misf2 => 150 ADP + 150 Phosphate + 150 H+ + PAS_FragB_0071_misfolding_acc  (endoplasmic reticulum)

8462. PAS FragB 0071 ERAD sec Dsk2p Rad23p Uba1p complex
   PAS_FragB_0071_misf_G6 => PAS_FragB_0071_misfolding  (cytoplasm)

8463. PAS_FragB_0071_degradation_misfolding_c
   PAS_FragB_0071_misfolding => PAS_FragB_0071_subunit  (cytoplasm)

8464. r_PAS_FragB_0071_subunit_degradation
   737 H2O + 737 ATP + PAS_FragB_0071_subunit => 737 H+ + 737 Phosphate + 15 L-Glutamine + 30 L-Glutamate + 737 ADP + 11 L-Methionine + 55 L-Serine + 45 L-Alanine + 18 L-Aspartate + 35 Glycine + 24 L-Asparagine + 23 L-Arginine + 15 L-Tryptophan + 39 L-Phenylalanine + 16 L-Lysine + 17 L-Tyrosine + 33 L-Threonine + 5 L-Cysteine + 69 L-Leucine + 13 L-Histidine + 44 L-Valine + 19 L-Proline + 42 L-Isoleucine  (cytoplasm)

8465. PAS_FragB_0071_COPII_TransM_ERGL1B_sec_Sec12p_Sar1p_Sec23p_Sec24p_Bet1p_Bos1p_complex Pre budding complex forming for soluble proteins
   H2O + GTP + PAS_FragB_0071 => Phosphate + H+ + GDP + PAS_FragB_0071_COP_coated  (endoplasmic reticulum)

8466. PAS_FragB_0071_COPII_TransM_ERGL1B_sec_Sec12p_Sar1p_Shl23p_Lst1p_Bet1p_Bos1p_complex Pre budding complex forming for soluble proteins
   H2O + GTP + PAS_FragB_0071 => Phosphate + H+ + GDP + PAS_FragB_0071_COP_coated  (endoplasmic reticulum)

8467. PAS_FragB_0071 Mature
   PAS_FragB_0071 => PAS_FragB_0071_mature  (Golgi)

8468. PAS_chr1-1_0011_DSB_PDI_BIP_NEFS_complex Formation of folding complex with Kar2ATP and disulfide bond formation
   13.175 ATP + 13.175 H2O + PAS_chr1-1_0011 => 13.175 ADP + 13.175 Phosphate + 13.175 H+ + PAS_chr1-1_0011_Kar2ATPcplx  (endoplasmic reticulum)

8469. PAS chr1-1 0011 DSB ERAD sec Dsk2p Rad23p Uba1p complex
   PAS_chr1-1_0011_DSB_misf_G6 => PAS_chr1-1_0011_misfolding  (cytoplasm)

8470. PAS_chr1-1_0011_degradation_misfolding_c
   PAS_chr1-1_0011_misfolding => PAS_chr1-1_0011_subunit  (cytoplasm)

8471. r_PAS_chr1-1_0011_subunit_degradation
   659 H2O + 659 ATP + PAS_chr1-1_0011_subunit => 659 H+ + 659 Phosphate + 27 L-Glutamine + 35 L-Glutamate + 659 ADP + 3 L-Methionine + 37 L-Serine + 16 L-Alanine + 42 L-Aspartate + 27 Glycine + 38 L-Asparagine + 14 L-Arginine + 7 L-Tryptophan + 25 L-Phenylalanine + 38 L-Lysine + 21 L-Tyrosine + 21 L-Threonine + 10 L-Cysteine + 58 L-Leucine + 10 L-Histidine + 29 L-Valine + 19 L-Proline + 31 L-Isoleucine  (cytoplasm)

8472. PAS_chr1-1_0011_DSB Mature
   PAS_chr1-1_0011_DSB => PAS_chr1-1_0011_DSB_mature  (Golgi)

8473. PAS chr1-1 0023 ERAD misfold sec Kar2p complex
   2 ATP + 2 H2O + PAS_chr1-1_0023 => 2 ADP + 2 Phosphate + 2 H+ + PAS_chr1-1_0023_misf  (endoplasmic reticulum)

8474. PAS_chr1-1_0023_ERAD2B
   PAS_chr1-1_0023_misf => PAS_chr1-1_0023_misf_G1  (endoplasmic reticulum)

8475. PAS_chr1-1_0023_ER no real function3
   PAS_chr1-1_0023_misf_G1 => PAS_chr1-1_0023_misf_G2  (endoplasmic reticulum)

8476. PAS_chr1-1_0023_ER no real function4
   PAS_chr1-1_0023_misf_G2 => PAS_chr1-1_0023_misf_G3  (endoplasmic reticulum)

8477. PAS chr1-1 0023 GPImisfoldII
   PAS_chr1-1_0023_misf_G3 => PAS_chr1-1_0023_misf_G4  (endoplasmic reticulum)

8478. PAS chr1-1 0023 sec Ubc6p Ubc7p Hrd1p Hrd3p Der1p complex
   PAS_chr1-1_0023_misf_G4 => PAS_chr1-1_0023_misf_G5  (endoplasmic reticulum)

8479. PAS_chr1-1_0023_ERADM2_sec_Ubc6p_Ubc7p_Doa10p_complex
   PAS_chr1-1_0023_misf_G4 => PAS_chr1-1_0023_misf_G5  (endoplasmic reticulum)

8480. PAS_chr1-1_0023_cycle_accumulation
   PAS_chr1-1_0023_misf => PAS_chr1-1_0023_misf2  (endoplasmic reticulum)

8481. PAS chr1-1 0023 cycle accumulation sec acc kar2p complex
   20 ATP + 20 H2O + PAS_chr1-1_0023_misf2 => 20 ADP + 20 Phosphate + 20 H+ + PAS_chr1-1_0023_misfolding_acc  (endoplasmic reticulum)

8482. PAS chr1-1 0023 ERAD sec Dsk2p Rad23p Uba1p complex
   PAS_chr1-1_0023_misf_G6 => PAS_chr1-1_0023_misfolding  (cytoplasm)

8483. PAS_chr1-1_0023_degradation_misfolding_c
   PAS_chr1-1_0023_misfolding => PAS_chr1-1_0023_subunit  (cytoplasm)

8484. r_PAS_chr1-1_0023_subunit_degradation
   55 H2O + 55 ATP + PAS_chr1-1_0023_subunit => 55 H+ + 55 Phosphate + L-Glutamine + L-Glutamate + 55 ADP + 3 L-Methionine + L-Serine + L-Alanine + 4 Glycine + 2 L-Arginine + L-Phenylalanine + 5 L-Lysine + 3 L-Tyrosine + L-Threonine + L-Cysteine + 4 L-Leucine + L-Histidine + 8 L-Valine + 2 L-Proline + 5 L-Isoleucine  (cytoplasm)

8485. PAS_chr1-1_0023_COPII_TransM_ERGL1B_sec_Sec12p_Sar1p_Sec23p_Sec24p_Bet1p_Bos1p_complex Pre budding complex forming for soluble proteins
   H2O + GTP + PAS_chr1-1_0023 => Phosphate + H+ + GDP + PAS_chr1-1_0023_COP_coated  (endoplasmic reticulum)

8486. PAS_chr1-1_0023_COPII_TransM_ERGL1B_sec_Sec12p_Sar1p_Shl23p_Lst1p_Bet1p_Bos1p_complex Pre budding complex forming for soluble proteins
   H2O + GTP + PAS_chr1-1_0023 => Phosphate + H+ + GDP + PAS_chr1-1_0023_COP_coated  (endoplasmic reticulum)

8487. PAS_chr1-1_0023 Mature
   PAS_chr1-1_0023 => PAS_chr1-1_0023_mature  (Golgi)

8488. PAS chr1-1 0035 ERAD misfold sec Kar2p complex
   18 ATP + 18 H2O + PAS_chr1-1_0035 => 18 ADP + 18 Phosphate + 18 H+ + PAS_chr1-1_0035_misf  (endoplasmic reticulum)

8489. PAS_chr1-1_0035_ERAD2B
   PAS_chr1-1_0035_misf => PAS_chr1-1_0035_misf_G1  (endoplasmic reticulum)

8490. PAS_chr1-1_0035_ER no real function3
   PAS_chr1-1_0035_misf_G1 => PAS_chr1-1_0035_misf_G2  (endoplasmic reticulum)

8491. PAS_chr1-1_0035_ER no real function4
   PAS_chr1-1_0035_misf_G2 => PAS_chr1-1_0035_misf_G3  (endoplasmic reticulum)

8492. PAS chr1-1 0035 GPImisfoldII
   PAS_chr1-1_0035_misf_G3 => PAS_chr1-1_0035_misf_G4  (endoplasmic reticulum)

8493. PAS_chr1-1_0035_Survaliancecplx formation of misfoled protein_Yos9p_Hrd3p_Hrd1p_Usa1p_Der1p
   PAS_chr1-1_0035_misf_G4 => PAS_chr1-1_0035_misf_G5  (endoplasmic reticulum)

8494. PAS_chr1-1_0035_cycle_accumulation
   PAS_chr1-1_0035_misf => PAS_chr1-1_0035_misf2  (endoplasmic reticulum)

8495. PAS chr1-1 0035 cycle accumulation sec acc kar2p complex
   180 ATP + 180 H2O + PAS_chr1-1_0035_misf2 => 180 ADP + 180 Phosphate + 180 H+ + PAS_chr1-1_0035_misfolding_acc  (endoplasmic reticulum)

8496. PAS chr1-1 0035 ERAD sec Dsk2p Rad23p Uba1p complex
   PAS_chr1-1_0035_misf_G6 => PAS_chr1-1_0035_misfolding  (cytoplasm)

8497. PAS_chr1-1_0035_degradation_misfolding_c
   PAS_chr1-1_0035_misfolding => PAS_chr1-1_0035_subunit  (cytoplasm)

8498. r_PAS_chr1-1_0035_subunit_degradation
   887 H2O + 887 ATP + PAS_chr1-1_0035_subunit => 887 H+ + 887 Phosphate + 42 L-Glutamine + 51 L-Glutamate + 887 ADP + 5 L-Methionine + 80 L-Serine + 31 L-Alanine + 33 L-Aspartate + 23 Glycine + 51 L-Asparagine + 33 L-Arginine + 2 L-Tryptophan + 27 L-Phenylalanine + 32 L-Lysine + 20 L-Tyrosine + 30 L-Threonine + 4 L-Cysteine + 67 L-Leucine + 19 L-Histidine + 48 L-Valine + 44 L-Proline + 42 L-Isoleucine  (cytoplasm)

8499. PAS_chr1-1_0035_s_COPII_normal_ERGL1A_sec_Sec12p_Sar1p_Sec23p_Sec24p_Erv29p_Bet1p_Bos1p_complex Pre budding complex forming for soluble proteins
   H2O + GTP + PAS_chr1-1_0035 => Phosphate + H+ + GDP + PAS_chr1-1_0035_COP_coated  (endoplasmic reticulum)

8500. PAS_chr1-1_0035_s_COPII_normal_ERGL1A_sec_Sec12p_Sar1p_Shl23p_Lst1p_Erv29p_Bet1p_Bos1p_complex Pre budding complex forming for soluble proteins
   H2O + GTP + PAS_chr1-1_0035 => Phosphate + H+ + GDP + PAS_chr1-1_0035_COP_coated  (endoplasmic reticulum)

8501. PAS_chr1-1_0035 Mature
   PAS_chr1-1_0035 => PAS_chr1-1_0035_mature  (Golgi)

8502. PAS_chr1-1_0084_degradation_misfolding_c
   PAS_chr1-1_0084_misfolding => PAS_chr1-1_0084_subunit  (cytoplasm)

8503. r_PAS_chr1-1_0084_subunit_degradation
   687 H2O + 687 ATP + PAS_chr1-1_0084_subunit => 687 H+ + 687 Phosphate + 29 L-Glutamine + 49 L-Glutamate + 687 ADP + 6 L-Methionine + 45 L-Serine + 21 L-Alanine + 35 L-Aspartate + 19 Glycine + 19 L-Asparagine + 19 L-Arginine + 6 L-Tryptophan + 34 L-Phenylalanine + 37 L-Lysine + 15 L-Tyrosine + 26 L-Threonine + 4 L-Cysteine + 55 L-Leucine + 14 L-Histidine + 26 L-Valine + 30 L-Proline + 41 L-Isoleucine  (cytoplasm)

8504. PAS chr1-1 0084 OG M1 GLOG Golgi O linked manosylation I sec KTR complex
   4 GDP-D-mannose + PAS_chr1-1_0084_OG_M1 => 4 GDP + PAS_chr1-1_0084_OG_M1_GOG_G1  (Golgi)

8505. PAS_chr1-1_0084_OG_M1_GOG_G1 Mature
   PAS_chr1-1_0084_OG_M1_GOG_G1 => PAS_chr1-1_0084_OG_M1_GOG_G1_mature  (Golgi)

8506. PAS_chr1-1_0123_degradation_misfolding_c
   PAS_chr1-1_0123_misfolding => PAS_chr1-1_0123_subunit  (cytoplasm)

8507. r_PAS_chr1-1_0123_subunit_degradation
   1229 H2O + 1229 ATP + PAS_chr1-1_0123_subunit => 1229 H+ + 1229 Phosphate + 19 L-Glutamine + 38 L-Glutamate + 1229 ADP + 16 L-Methionine + 74 L-Serine + 65 L-Alanine + 41 L-Aspartate + 79 Glycine + 29 L-Asparagine + 40 L-Arginine + 20 L-Tryptophan + 57 L-Phenylalanine + 33 L-Lysine + 43 L-Tyrosine + 57 L-Threonine + 8 L-Cysteine + 115 L-Leucine + 24 L-Histidine + 79 L-Valine + 44 L-Proline + 66 L-Isoleucine  (cytoplasm)

8508. PAS chr1-1 0123 OG M1 M8 GLNG Golgi N linked glycosylation I sec ManI complex
   6 H2O + PAS_chr1-1_0123_OG_M1_M8 => 6 man + PAS_chr1-1_0123_OG_M1_M8_M5  (Golgi)

8509. PAS chr1-1 0123 OG M1 M8 GLNG Golgi N linked glycosylation II sec ManII complex
   2 H2O + PAS_chr1-1_0123_OG_M1_M8_M5 => 2 man + PAS_chr1-1_0123_OG_M1_M8_M3  (Golgi)

8510. PAS chr1-1 0123 OG M1 M8 GLNG Golgi N linked glycosylation III sec GnTI complex
   2 UDP-N-acetyl-D-glucosamine + PAS_chr1-1_0123_OG_M1_M8_M3 => 2 H+ + 2 UDP C9H11N2O12P2 + PAS_chr1-1_0123_OG_M1_M8_GNG_M3GNA3  (Golgi)

8511. PAS chr1-1 0123 OG M1 M8 GLNG Golgi N linked glycosylation II sec GnTII complex
   2 UDP-N-acetyl-D-glucosamine + PAS_chr1-1_0123_OG_M1_M8_GNG_M3GNA3 => 2 H+ + 2 UDP C9H11N2O12P2 + PAS_chr1-1_0123_OG_M1_M8_GNG_M3GNA4  (Golgi)

8512. PAS chr1-1 0123 OG M1 M8 GLNG Golgi N linked glycosylation II sec GalT complex
   4 UDPgalactose + PAS_chr1-1_0123_OG_M1_M8_GNG_M3GNA4 => 4 UDP C9H11N2O12P2 + PAS_chr1-1_0123_OG_M1_M8_GNG_M3GNA4G2  (Golgi)

8513. PAS chr1-1 0123 OG M1 M8 GLNG Golgi N linked glycosylation II sec SiaT complex
   4 cmpacnam + PAS_chr1-1_0123_OG_M1_M8_GNG_M3GNA4G2 => 4 CMP C9H12N3O8P + PAS_chr1-1_0123_OG_M1_M8_GNG_M3GNA4G2S2  (Golgi)

8514. PAS chr1-1 0123 OG M1 M8 GNG M3GNA4G2S2 GLOG Golgi O linked manosylation I sec KTR complex
   2 GDP-D-mannose + PAS_chr1-1_0123_OG_M1_M8_GNG_M3GNA4G2S2 => 2 GDP + PAS_chr1-1_0123_OG_M1_M8_GNG_M3GNA4G2S2_GOG_G1  (Golgi)

8515. PAS_chr1-1_0123_OG_M1_M8_GNG_M3GNA4G2S2_GOG_G1 Mature
   PAS_chr1-1_0123_OG_M1_M8_GNG_M3GNA4G2S2_GOG_G1 => PAS_chr1-1_0123_OG_M1_M8_GNG_M3GNA4G2S2_GOG_G1_mature  (Golgi)

8516. PAS chr1-1 0237 ERAD misfold sec Kar2p complex
   9 ATP + 9 H2O + PAS_chr1-1_0237 => 9 ADP + 9 Phosphate + 9 H+ + PAS_chr1-1_0237_misf  (endoplasmic reticulum)

8517. PAS_chr1-1_0237_ERAD2B
   PAS_chr1-1_0237_misf => PAS_chr1-1_0237_misf_G1  (endoplasmic reticulum)

8518. PAS_chr1-1_0237_ER no real function3
   PAS_chr1-1_0237_misf_G1 => PAS_chr1-1_0237_misf_G2  (endoplasmic reticulum)

8519. PAS_chr1-1_0237_ER no real function4
   PAS_chr1-1_0237_misf_G2 => PAS_chr1-1_0237_misf_G3  (endoplasmic reticulum)

8520. PAS chr1-1 0237 GPImisfoldII
   PAS_chr1-1_0237_misf_G3 => PAS_chr1-1_0237_misf_G4  (endoplasmic reticulum)

8521. PAS_chr1-1_0237_Survaliancecplx formation of misfoled protein_Yos9p_Hrd3p_Hrd1p_Usa1p_Der1p
   PAS_chr1-1_0237_misf_G4 => PAS_chr1-1_0237_misf_G5  (endoplasmic reticulum)

8522. PAS_chr1-1_0237_cycle_accumulation
   PAS_chr1-1_0237_misf => PAS_chr1-1_0237_misf2  (endoplasmic reticulum)

8523. PAS chr1-1 0237 cycle accumulation sec acc kar2p complex
   90 ATP + 90 H2O + PAS_chr1-1_0237_misf2 => 90 ADP + 90 Phosphate + 90 H+ + PAS_chr1-1_0237_misfolding_acc  (endoplasmic reticulum)

8524. PAS chr1-1 0237 ERAD sec Dsk2p Rad23p Uba1p complex
   PAS_chr1-1_0237_misf_G6 => PAS_chr1-1_0237_misfolding  (cytoplasm)

8525. PAS_chr1-1_0237_degradation_misfolding_c
   PAS_chr1-1_0237_misfolding => PAS_chr1-1_0237_subunit  (cytoplasm)

8526. r_PAS_chr1-1_0237_subunit_degradation
   457 H2O + 457 ATP + PAS_chr1-1_0237_subunit => 457 H+ + 457 Phosphate + 13 L-Glutamine + 36 L-Glutamate + 457 ADP + 5 L-Methionine + 30 L-Serine + 16 L-Alanine + 23 L-Aspartate + 21 Glycine + 16 L-Asparagine + 12 L-Arginine + 2 L-Tryptophan + 17 L-Phenylalanine + 25 L-Lysine + 5 L-Tyrosine + 16 L-Threonine + 5 L-Cysteine + 43 L-Leucine + 9 L-Histidine + 19 L-Valine + 14 L-Proline + 26 L-Isoleucine  (cytoplasm)

8527. PAS_chr1-1_0237_s_COPII_normal_ERGL1A_sec_Sec12p_Sar1p_Sec23p_Sec24p_Erv29p_Bet1p_Bos1p_complex Pre budding complex forming for soluble proteins
   H2O + GTP + PAS_chr1-1_0237 => Phosphate + H+ + GDP + PAS_chr1-1_0237_COP_coated  (endoplasmic reticulum)

8528. PAS_chr1-1_0237_s_COPII_normal_ERGL1A_sec_Sec12p_Sar1p_Shl23p_Lst1p_Erv29p_Bet1p_Bos1p_complex Pre budding complex forming for soluble proteins
   H2O + GTP + PAS_chr1-1_0237 => Phosphate + H+ + GDP + PAS_chr1-1_0237_COP_coated  (endoplasmic reticulum)

8529. PAS_chr1-1_0237 Mature
   PAS_chr1-1_0237 => PAS_chr1-1_0237_mature  (Golgi)

8530. PAS_chr1-1_0237_mature_GLER3_final demand
   PAS_chr1-1_0237_mature => PAS_chr1-1_0237_folding  (endoplasmic reticulum)

8531. PAS chr1-1 0437 GPI G6 ERAD sec Dsk2p Rad23p Uba1p complex
   PAS_chr1-1_0437_GPI_G6_misf_G6 => PAS_chr1-1_0437_misfolding  (cytoplasm)

8532. PAS_chr1-1_0437_degradation_misfolding_c
   PAS_chr1-1_0437_misfolding => PAS_chr1-1_0437_subunit  (cytoplasm)

8533. r_PAS_chr1-1_0437_subunit_degradation
   293 H2O + 293 ATP + PAS_chr1-1_0437_subunit => 293 H+ + 293 Phosphate + 10 L-Glutamine + 11 L-Glutamate + 293 ADP + 4 L-Methionine + 19 L-Serine + 14 L-Alanine + 15 L-Aspartate + 11 Glycine + 12 L-Asparagine + 6 L-Arginine + 4 L-Tryptophan + 13 L-Phenylalanine + 14 L-Lysine + 9 L-Tyrosine + 14 L-Threonine + 4 L-Cysteine + 17 L-Leucine + 6 L-Histidine + 10 L-Valine + 17 L-Proline + 17 L-Isoleucine  (cytoplasm)

8534. PAS_chr1-1_0437_GPI_G6 Mature
   PAS_chr1-1_0437_GPI_G6 => PAS_chr1-1_0437_GPI_G6_mature  (Golgi)

8535. PAS_chr1-1_0491_degradation_misfolding_c
   PAS_chr1-1_0491_misfolding => PAS_chr1-1_0491_subunit  (cytoplasm)

8536. r_PAS_chr1-1_0491_subunit_degradation
   153 H2O + 153 ATP + PAS_chr1-1_0491_subunit => 153 H+ + 153 Phosphate + 4 L-Glutamine + 3 L-Glutamate + 153 ADP + 3 L-Methionine + 12 L-Serine + 5 L-Alanine + 3 L-Aspartate + 5 Glycine + 6 L-Asparagine + 2 L-Arginine + 2 L-Tryptophan + 12 L-Phenylalanine + 9 L-Lysine + 5 L-Tyrosine + 8 L-Threonine + 2 L-Cysteine + 11 L-Leucine + 4 L-Histidine + 6 L-Valine + 7 L-Proline + 10 L-Isoleucine  (cytoplasm)

8537. PAS chr1-1 0491 OG M1 GLOG Golgi O linked manosylation I sec KTR complex
   2 GDP-D-mannose + PAS_chr1-1_0491_OG_M1 => 2 GDP + PAS_chr1-1_0491_OG_M1_GOG_G1  (Golgi)

8538. PAS_chr1-1_0491_OG_M1_GOG_G1 Mature
   PAS_chr1-1_0491_OG_M1_GOG_G1 => PAS_chr1-1_0491_OG_M1_GOG_G1_mature  (Golgi)

8539. PAS chr1-3 0080 ERAD misfold sec Kar2p complex
   5 ATP + 5 H2O + PAS_chr1-3_0080 => 5 ADP + 5 Phosphate + 5 H+ + PAS_chr1-3_0080_misf  (endoplasmic reticulum)

8540. PAS_chr1-3_0080_ERAD2B
   PAS_chr1-3_0080_misf => PAS_chr1-3_0080_misf_G1  (endoplasmic reticulum)

8541. PAS_chr1-3_0080_ER no real function3
   PAS_chr1-3_0080_misf_G1 => PAS_chr1-3_0080_misf_G2  (endoplasmic reticulum)

8542. PAS_chr1-3_0080_ER no real function4
   PAS_chr1-3_0080_misf_G2 => PAS_chr1-3_0080_misf_G3  (endoplasmic reticulum)

8543. PAS chr1-3 0080 GPImisfoldII
   PAS_chr1-3_0080_misf_G3 => PAS_chr1-3_0080_misf_G4  (endoplasmic reticulum)

8544. PAS_chr1-3_0080_Survaliancecplx formation of misfoled protein_Yos9p_Hrd3p_Hrd1p_Usa1p_Der1p
   PAS_chr1-3_0080_misf_G4 => PAS_chr1-3_0080_misf_G5  (endoplasmic reticulum)

8545. PAS_chr1-3_0080_cycle_accumulation
   PAS_chr1-3_0080_misf => PAS_chr1-3_0080_misf2  (endoplasmic reticulum)

8546. PAS chr1-3 0080 cycle accumulation sec acc kar2p complex
   50 ATP + 50 H2O + PAS_chr1-3_0080_misf2 => 50 ADP + 50 Phosphate + 50 H+ + PAS_chr1-3_0080_misfolding_acc  (endoplasmic reticulum)

8547. PAS chr1-3 0080 ERAD sec Dsk2p Rad23p Uba1p complex
   PAS_chr1-3_0080_misf_G6 => PAS_chr1-3_0080_misfolding  (cytoplasm)

8548. PAS_chr1-3_0080_degradation_misfolding_c
   PAS_chr1-3_0080_misfolding => PAS_chr1-3_0080_subunit  (cytoplasm)

8549. r_PAS_chr1-3_0080_subunit_degradation
   247 H2O + 247 ATP + PAS_chr1-3_0080_subunit => 247 H+ + 247 Phosphate + 5 L-Glutamine + 16 L-Glutamate + 247 ADP + 5 L-Methionine + 9 L-Serine + 8 L-Alanine + 14 L-Aspartate + 11 Glycine + 15 L-Asparagine + 6 L-Arginine + L-Tryptophan + 10 L-Phenylalanine + 18 L-Lysine + 7 L-Tyrosine + 9 L-Threonine + 2 L-Cysteine + 21 L-Leucine + 15 L-Valine + 6 L-Proline + 13 L-Isoleucine  (cytoplasm)

8550. PAS_chr1-3_0080_s_COPII_normal_ERGL1A_sec_Sec12p_Sar1p_Sec23p_Sec24p_Erv29p_Bet1p_Bos1p_complex Pre budding complex forming for soluble proteins
   H2O + GTP + PAS_chr1-3_0080 => Phosphate + H+ + GDP + PAS_chr1-3_0080_COP_coated  (endoplasmic reticulum)

8551. PAS_chr1-3_0080_s_COPII_normal_ERGL1A_sec_Sec12p_Sar1p_Shl23p_Lst1p_Erv29p_Bet1p_Bos1p_complex Pre budding complex forming for soluble proteins
   H2O + GTP + PAS_chr1-3_0080 => Phosphate + H+ + GDP + PAS_chr1-3_0080_COP_coated  (endoplasmic reticulum)

8552. PAS_chr1-3_0080 Mature
   PAS_chr1-3_0080 => PAS_chr1-3_0080_mature  (Golgi)

8553. PAS chr1-3 0080 mature transportFromGolgiToOthercompartment
   PAS_chr1-3_0080_mature => PAS_chr1-3_0080_folding  (Golgi)

8554. PAS_chr1-3_0091_degradation_misfolding_c
   PAS_chr1-3_0091_misfolding => PAS_chr1-3_0091_subunit  (cytoplasm)

8555. r_PAS_chr1-3_0091_subunit_degradation
   310 H2O + 310 ATP + PAS_chr1-3_0091_subunit => 310 H+ + 310 Phosphate + 9 L-Glutamine + 17 L-Glutamate + 310 ADP + 6 L-Methionine + 20 L-Serine + 13 L-Alanine + 12 L-Aspartate + 13 Glycine + 20 L-Asparagine + 14 L-Arginine + 2 L-Tryptophan + 14 L-Phenylalanine + 10 L-Lysine + 8 L-Tyrosine + 14 L-Threonine + 3 L-Cysteine + 21 L-Leucine + 5 L-Histidine + 13 L-Valine + 8 L-Proline + 18 L-Isoleucine  (cytoplasm)

8556. PAS chr1-3 0091 M8 GLNG Golgi N linked glycosylation I sec ManI complex
   6 H2O + PAS_chr1-3_0091_M8 => 6 man + PAS_chr1-3_0091_M8_M5  (Golgi)

8557. PAS chr1-3 0091 M8 GLNG Golgi N linked glycosylation II sec ManII complex
   2 H2O + PAS_chr1-3_0091_M8_M5 => 2 man + PAS_chr1-3_0091_M8_M3  (Golgi)

8558. PAS chr1-3 0091 M8 GLNG Golgi N linked glycosylation III sec GnTI complex
   2 UDP-N-acetyl-D-glucosamine + PAS_chr1-3_0091_M8_M3 => 2 H+ + 2 UDP C9H11N2O12P2 + PAS_chr1-3_0091_M8_GNG_M3GNA3  (Golgi)

8559. PAS chr1-3 0091 M8 GLNG Golgi N linked glycosylation II sec GnTII complex
   2 UDP-N-acetyl-D-glucosamine + PAS_chr1-3_0091_M8_GNG_M3GNA3 => 2 H+ + 2 UDP C9H11N2O12P2 + PAS_chr1-3_0091_M8_GNG_M3GNA4  (Golgi)

8560. PAS chr1-3 0091 M8 GLNG Golgi N linked glycosylation II sec GalT complex
   4 UDPgalactose + PAS_chr1-3_0091_M8_GNG_M3GNA4 => 4 UDP C9H11N2O12P2 + PAS_chr1-3_0091_M8_GNG_M3GNA4G2  (Golgi)

8561. PAS chr1-3 0091 M8 GLNG Golgi N linked glycosylation II sec SiaT complex
   4 cmpacnam + PAS_chr1-3_0091_M8_GNG_M3GNA4G2 => 4 CMP C9H12N3O8P + PAS_chr1-3_0091_M8_GNG_M3GNA4G2S2  (Golgi)

8562. PAS_chr1-3_0091_M8_GNG_M3GNA4G2S2 Mature
   PAS_chr1-3_0091_M8_GNG_M3GNA4G2S2 => PAS_chr1-3_0091_M8_GNG_M3GNA4G2S2_mature  (Golgi)

8563. PAS_chr1-3_0091_M8_GNG_M3GNA4G2S2_mature_GLER3_final demand
   PAS_chr1-3_0091_mature => PAS_chr1-3_0091_folding  (endoplasmic reticulum)

8564. PAS_chr1-3_0161_degradation_misfolding_c
   PAS_chr1-3_0161_misfolding => PAS_chr1-3_0161_subunit  (cytoplasm)

8565. r_PAS_chr1-3_0161_subunit_degradation
   171 H2O + 171 ATP + PAS_chr1-3_0161_subunit => 171 H+ + 171 Phosphate + 5 L-Glutamine + 6 L-Glutamate + 171 ADP + 9 L-Methionine + 19 L-Serine + 4 L-Alanine + 8 L-Aspartate + 3 Glycine + 8 L-Asparagine + 8 L-Arginine + 5 L-Tryptophan + 8 L-Phenylalanine + 11 L-Lysine + 3 L-Tyrosine + 7 L-Threonine + 18 L-Leucine + 2 L-Histidine + 4 L-Valine + 2 L-Proline + 3 L-Isoleucine  (cytoplasm)

8566. PAS chr1-3 0161 GPI G6 M8 GLNG Golgi N linked glycosylation I sec ManI complex
   3 H2O + PAS_chr1-3_0161_GPI_G6_M8 => 3 man + PAS_chr1-3_0161_GPI_G6_M8_M5  (Golgi)

8567. PAS chr1-3 0161 GPI G6 M8 GLNG Golgi N linked glycosylation II sec ManII complex
   H2O + PAS_chr1-3_0161_GPI_G6_M8_M5 => man + PAS_chr1-3_0161_GPI_G6_M8_M3  (Golgi)

8568. PAS chr1-3 0161 GPI G6 M8 GLNG Golgi N linked glycosylation III sec GnTI complex
   UDP-N-acetyl-D-glucosamine + PAS_chr1-3_0161_GPI_G6_M8_M3 => H+ + UDP C9H11N2O12P2 + PAS_chr1-3_0161_GPI_G6_M8_GNG_M3GNA3  (Golgi)

8569. PAS chr1-3 0161 GPI G6 M8 GLNG Golgi N linked glycosylation II sec GnTII complex
   UDP-N-acetyl-D-glucosamine + PAS_chr1-3_0161_GPI_G6_M8_GNG_M3GNA3 => H+ + UDP C9H11N2O12P2 + PAS_chr1-3_0161_GPI_G6_M8_GNG_M3GNA4  (Golgi)

8570. PAS chr1-3 0161 GPI G6 M8 GLNG Golgi N linked glycosylation II sec GalT complex
   2 UDPgalactose + PAS_chr1-3_0161_GPI_G6_M8_GNG_M3GNA4 => 2 UDP C9H11N2O12P2 + PAS_chr1-3_0161_GPI_G6_M8_GNG_M3GNA4G2  (Golgi)

8571. PAS chr1-3 0161 GPI G6 M8 GLNG Golgi N linked glycosylation II sec SiaT complex
   2 cmpacnam + PAS_chr1-3_0161_GPI_G6_M8_GNG_M3GNA4G2 => 2 CMP C9H12N3O8P + PAS_chr1-3_0161_GPI_G6_M8_GNG_M3GNA4G2S2  (Golgi)

8572. PAS_chr1-3_0161_GPI_G6_M8_GNG_M3GNA4G2S2 Mature
   PAS_chr1-3_0161_GPI_G6_M8_GNG_M3GNA4G2S2 => PAS_chr1-3_0161_GPI_G6_M8_GNG_M3GNA4G2S2_mature  (Golgi)

8573. PAS_chr1-3_0202_degradation_misfolding_c
   PAS_chr1-3_0202_misfolding => PAS_chr1-3_0202_subunit  (cytoplasm)

8574. r_PAS_chr1-3_0202_subunit_degradation
   594 H2O + 594 ATP + PAS_chr1-3_0202_subunit => 594 H+ + 594 Phosphate + 22 L-Glutamine + 17 L-Glutamate + 594 ADP + 16 L-Methionine + 34 L-Serine + 31 L-Alanine + 14 L-Aspartate + 41 Glycine + 10 L-Asparagine + 14 L-Arginine + 5 L-Tryptophan + 30 L-Phenylalanine + 22 L-Lysine + 17 L-Tyrosine + 31 L-Threonine + 3 L-Cysteine + 57 L-Leucine + 3 L-Histidine + 36 L-Valine + 21 L-Proline + 34 L-Isoleucine  (cytoplasm)

8575. PAS chr1-3 0202 OG M1 GLOG Golgi O linked manosylation I sec KTR complex
   2 GDP-D-mannose + PAS_chr1-3_0202_OG_M1 => 2 GDP + PAS_chr1-3_0202_OG_M1_GOG_G1  (Golgi)

8576. PAS_chr1-3_0202_OG_M1_GOG_G1 Mature
   PAS_chr1-3_0202_OG_M1_GOG_G1 => PAS_chr1-3_0202_OG_M1_GOG_G1_mature  (Golgi)

8577. PAS chr1-3 0209 GPI G6 ERAD sec Dsk2p Rad23p Uba1p complex
   PAS_chr1-3_0209_GPI_G6_misf_G6 => PAS_chr1-3_0209_misfolding  (cytoplasm)

8578. PAS_chr1-3_0209_degradation_misfolding_c
   PAS_chr1-3_0209_misfolding => PAS_chr1-3_0209_subunit  (cytoplasm)

8579. r_PAS_chr1-3_0209_subunit_degradation
   351 H2O + 351 ATP + PAS_chr1-3_0209_subunit => 351 H+ + 351 Phosphate + 28 L-Glutamine + 26 L-Glutamate + 351 ADP + 7 L-Methionine + 13 L-Serine + 16 L-Alanine + 18 L-Aspartate + 9 Glycine + 22 L-Asparagine + 9 L-Arginine + 2 L-Tryptophan + 13 L-Phenylalanine + 17 L-Lysine + 10 L-Tyrosine + 5 L-Threonine + L-Cysteine + 35 L-Leucine + L-Histidine + 12 L-Valine + 3 L-Proline + 24 L-Isoleucine  (cytoplasm)

8580. PAS_chr1-3_0209_GPI_G6 Mature
   PAS_chr1-3_0209_GPI_G6 => PAS_chr1-3_0209_GPI_G6_mature  (Golgi)

8581. PAS_chr1-3_0236_degradation_misfolding_c
   PAS_chr1-3_0236_misfolding => PAS_chr1-3_0236_subunit  (cytoplasm)

8582. r_PAS_chr1-3_0236_subunit_degradation
   218 H2O + 218 ATP + PAS_chr1-3_0236_subunit => 218 H+ + 218 Phosphate + 10 L-Glutamine + 7 L-Glutamate + 218 ADP + 5 L-Methionine + 9 L-Serine + 8 L-Alanine + 9 L-Aspartate + 5 Glycine + 2 L-Asparagine + 7 L-Arginine + 4 L-Tryptophan + 16 L-Phenylalanine + 10 L-Lysine + 10 L-Tyrosine + 4 L-Threonine + 3 L-Cysteine + 25 L-Leucine + 4 L-Histidine + 10 L-Valine + 9 L-Proline + 12 L-Isoleucine  (cytoplasm)

8583. PAS chr1-3 0236 M8 GLNG Golgi N linked glycosylation I sec ManI complex
   3 H2O + PAS_chr1-3_0236_M8 => 3 man + PAS_chr1-3_0236_M8_M5  (Golgi)

8584. PAS chr1-3 0236 M8 GLNG Golgi N linked glycosylation II sec ManII complex
   H2O + PAS_chr1-3_0236_M8_M5 => man + PAS_chr1-3_0236_M8_M3  (Golgi)

8585. PAS chr1-3 0236 M8 GLNG Golgi N linked glycosylation III sec GnTI complex
   UDP-N-acetyl-D-glucosamine + PAS_chr1-3_0236_M8_M3 => H+ + UDP C9H11N2O12P2 + PAS_chr1-3_0236_M8_GNG_M3GNA3  (Golgi)

8586. PAS chr1-3 0236 M8 GLNG Golgi N linked glycosylation II sec GnTII complex
   UDP-N-acetyl-D-glucosamine + PAS_chr1-3_0236_M8_GNG_M3GNA3 => H+ + UDP C9H11N2O12P2 + PAS_chr1-3_0236_M8_GNG_M3GNA4  (Golgi)

8587. PAS chr1-3 0236 M8 GLNG Golgi N linked glycosylation II sec GalT complex
   2 UDPgalactose + PAS_chr1-3_0236_M8_GNG_M3GNA4 => 2 UDP C9H11N2O12P2 + PAS_chr1-3_0236_M8_GNG_M3GNA4G2  (Golgi)

8588. PAS chr1-3 0236 M8 GLNG Golgi N linked glycosylation II sec SiaT complex
   2 cmpacnam + PAS_chr1-3_0236_M8_GNG_M3GNA4G2 => 2 CMP C9H12N3O8P + PAS_chr1-3_0236_M8_GNG_M3GNA4G2S2  (Golgi)

8589. PAS_chr1-3_0236_M8_GNG_M3GNA4G2S2 Mature
   PAS_chr1-3_0236_M8_GNG_M3GNA4G2S2 => PAS_chr1-3_0236_M8_GNG_M3GNA4G2S2_mature  (Golgi)

8590. PAS_chr1-4_0091 folding into m
   PAS_chr1-4_0091_peptide => PAS_chr1-4_0091_folding  (mitochondrion)

8591. PAS_chr1-4_0091 Misfolding
   PAS_chr1-4_0091_folding => PAS_chr1-4_0091_misfolding  (mitochondrion)

8592. PAS_chr1-4_0091 Misfolding
   PAS_chr1-4_0091_misfolding => PAS_chr1-4_0091_subunit  (mitochondrion)

8593. PAS_chr1-4_0629_degradation_misfolding_c
   PAS_chr1-4_0629_misfolding => PAS_chr1-4_0629_subunit  (cytoplasm)

8594. r_PAS_chr1-4_0629_subunit_degradation
   595 H2O + 595 ATP + PAS_chr1-4_0629_subunit => 595 H+ + 595 Phosphate + 14 L-Glutamine + 14 L-Glutamate + 595 ADP + 2 L-Methionine + 44 L-Serine + 31 L-Alanine + 12 L-Aspartate + 34 Glycine + 25 L-Asparagine + 9 L-Arginine + 6 L-Tryptophan + 39 L-Phenylalanine + 19 L-Lysine + 19 L-Tyrosine + 25 L-Threonine + 3 L-Cysteine + 68 L-Leucine + L-Histidine + 42 L-Valine + 19 L-Proline + 33 L-Isoleucine  (cytoplasm)

8595. PAS chr1-4 0629 OG M1 M8 GLNG Golgi N linked glycosylation I sec ManI complex
   6 H2O + PAS_chr1-4_0629_OG_M1_M8 => 6 man + PAS_chr1-4_0629_OG_M1_M8_M5  (Golgi)

8596. PAS chr1-4 0629 OG M1 M8 GLNG Golgi N linked glycosylation II sec ManII complex
   2 H2O + PAS_chr1-4_0629_OG_M1_M8_M5 => 2 man + PAS_chr1-4_0629_OG_M1_M8_M3  (Golgi)

8597. PAS chr1-4 0629 OG M1 M8 GLNG Golgi N linked glycosylation III sec GnTI complex
   2 UDP-N-acetyl-D-glucosamine + PAS_chr1-4_0629_OG_M1_M8_M3 => 2 H+ + 2 UDP C9H11N2O12P2 + PAS_chr1-4_0629_OG_M1_M8_GNG_M3GNA3  (Golgi)

8598. PAS chr1-4 0629 OG M1 M8 GLNG Golgi N linked glycosylation II sec GnTII complex
   2 UDP-N-acetyl-D-glucosamine + PAS_chr1-4_0629_OG_M1_M8_GNG_M3GNA3 => 2 H+ + 2 UDP C9H11N2O12P2 + PAS_chr1-4_0629_OG_M1_M8_GNG_M3GNA4  (Golgi)

8599. PAS chr1-4 0629 OG M1 M8 GLNG Golgi N linked glycosylation II sec GalT complex
   4 UDPgalactose + PAS_chr1-4_0629_OG_M1_M8_GNG_M3GNA4 => 4 UDP C9H11N2O12P2 + PAS_chr1-4_0629_OG_M1_M8_GNG_M3GNA4G2  (Golgi)

8600. PAS chr1-4 0629 OG M1 M8 GLNG Golgi N linked glycosylation II sec SiaT complex
   4 cmpacnam + PAS_chr1-4_0629_OG_M1_M8_GNG_M3GNA4G2 => 4 CMP C9H12N3O8P + PAS_chr1-4_0629_OG_M1_M8_GNG_M3GNA4G2S2  (Golgi)

8601. PAS chr1-4 0629 OG M1 M8 GNG M3GNA4G2S2 GLOG Golgi O linked manosylation I sec KTR complex
   2 GDP-D-mannose + PAS_chr1-4_0629_OG_M1_M8_GNG_M3GNA4G2S2 => 2 GDP + PAS_chr1-4_0629_OG_M1_M8_GNG_M3GNA4G2S2_GOG_G1  (Golgi)

8602. PAS_chr1-4_0629_OG_M1_M8_GNG_M3GNA4G2S2_GOG_G1 Mature
   PAS_chr1-4_0629_OG_M1_M8_GNG_M3GNA4G2S2_GOG_G1 => PAS_chr1-4_0629_OG_M1_M8_GNG_M3GNA4G2S2_GOG_G1_mature  (Golgi)

8603. PAS_chr2-1_0039 folding into v
   PAS_chr2-1_0039_peptide => PAS_chr2-1_0039_folding  (vacuole)

8604. sec_Arf1p_Sec3p_Sec5p_Sec6p_Sec8p_Sec10p_Sec15p_Exo70p_Exo84p_Sec4p_Chc1p_Clc1p_complex_formation
   PAS_chr3_1229_folding [vacuole] + PAS_chr2-2_0087_folding [Golgi] + PAS_chr1-4_0158_folding [cytoplasm] + PAS_chr1-4_0546_folding [cytoplasm] + PAS_chr1-4_0550_folding [cytoplasm] + PAS_chr1-4_0452_folding [cytoplasm] + PAS_chr2-1_0039_folding [vacuole] + PAS_chr1-4_0334_folding [cytoplasm] + PAS_chr2-1_0297_folding [cytoplasm] + PAS_chr4_0695_folding [cytoplasm] + PAS_chr4_0078_folding [cytoplasm] + PAS_chr3_0143_folding [cytoplasm] => sec_Arf1p_Sec3p_Sec5p_Sec6p_Sec8p_Sec10p_Sec15p_Exo70p_Exo84p_Sec4p_Chc1p_Clc1p_complex [cytoplasm]

8605. PAS_chr2-1_0039 Misfolding
   PAS_chr2-1_0039_folding => PAS_chr2-1_0039_misfolding  (vacuole)

8606. PAS_chr2-1_0039 Misfolding
   PAS_chr2-1_0039_misfolding => PAS_chr2-1_0039_subunit  (vacuole)

8607. PAS_chr2-1_0287_degradation_misfolding_c
   PAS_chr2-1_0287_misfolding => PAS_chr2-1_0287_subunit  (cytoplasm)

8608. r_PAS_chr2-1_0287_subunit_degradation
   405 H2O + 405 ATP + PAS_chr2-1_0287_subunit => 405 H+ + 405 Phosphate + 13 L-Glutamine + 10 L-Glutamate + 405 ADP + 9 L-Methionine + 24 L-Serine + 14 L-Alanine + 9 L-Aspartate + 22 Glycine + 13 L-Asparagine + 14 L-Arginine + 5 L-Tryptophan + 28 L-Phenylalanine + 17 L-Lysine + 19 L-Tyrosine + 15 L-Threonine + 37 L-Leucine + 4 L-Histidine + 25 L-Valine + 11 L-Proline + 24 L-Isoleucine  (cytoplasm)

8609. PAS chr2-1 0287 OG M1 M8 GLNG Golgi N linked glycosylation I sec ManI complex
   3 H2O + PAS_chr2-1_0287_OG_M1_M8 => 3 man + PAS_chr2-1_0287_OG_M1_M8_M5  (Golgi)

8610. PAS chr2-1 0287 OG M1 M8 GLNG Golgi N linked glycosylation II sec ManII complex
   H2O + PAS_chr2-1_0287_OG_M1_M8_M5 => man + PAS_chr2-1_0287_OG_M1_M8_M3  (Golgi)

8611. PAS chr2-1 0287 OG M1 M8 GLNG Golgi N linked glycosylation III sec GnTI complex
   UDP-N-acetyl-D-glucosamine + PAS_chr2-1_0287_OG_M1_M8_M3 => H+ + UDP C9H11N2O12P2 + PAS_chr2-1_0287_OG_M1_M8_GNG_M3GNA3  (Golgi)

8612. PAS chr2-1 0287 OG M1 M8 GLNG Golgi N linked glycosylation II sec GnTII complex
   UDP-N-acetyl-D-glucosamine + PAS_chr2-1_0287_OG_M1_M8_GNG_M3GNA3 => H+ + UDP C9H11N2O12P2 + PAS_chr2-1_0287_OG_M1_M8_GNG_M3GNA4  (Golgi)

8613. PAS chr2-1 0287 OG M1 M8 GLNG Golgi N linked glycosylation II sec GalT complex
   2 UDPgalactose + PAS_chr2-1_0287_OG_M1_M8_GNG_M3GNA4 => 2 UDP C9H11N2O12P2 + PAS_chr2-1_0287_OG_M1_M8_GNG_M3GNA4G2  (Golgi)

8614. PAS chr2-1 0287 OG M1 M8 GLNG Golgi N linked glycosylation II sec SiaT complex
   2 cmpacnam + PAS_chr2-1_0287_OG_M1_M8_GNG_M3GNA4G2 => 2 CMP C9H12N3O8P + PAS_chr2-1_0287_OG_M1_M8_GNG_M3GNA4G2S2  (Golgi)